Cardiolipin Biosynthesis CL(15:0/a-17:0/22:0/i-22:0) (SMP0663205)

Organism: Rattus norvegicus
Category: Metabolite Pathway / Metabolic
Propagated by homology from SMP0222693

Description:
Cardiolipin (CL) is an important component of the inner mitochondrial membrane where it constitutes about 20% of the total lipid composition. It is essential for the optimal function of numerous enzymes that are involved in mitochondrial energy metabolism (Wikipedia). Cardiolipin biosynthesis occurs mainly in the mitochondria, but there also exists an alternative synthesis route for CDP-diacylglycerol that takes place in the endoplasmic reticulum. This second route may supplement this pathway. All membrane-localized enzymes are coloured dark green in the image. First, dihydroxyacetone phosphate (or glycerone phosphate) from glycolysis is used by the cytosolic enzyme glycerol-3-phosphate dehydrogenase [NAD(+)] to synthesize sn-glycerol 3-phosphate. Second, the mitochondrial outer membrane enzyme glycerol-3-phosphate acyltransferase esterifies an acyl-group to the sn-1 position of sn-glycerol 3-phosphate to form 1-acyl-sn-glycerol 3-phosphate (lysophosphatidic acid or LPA). Third, the enzyme 1-acyl-sn-glycerol-3-phosphate acyltransferase converts LPA into phosphatidic acid (PA or 1,2-diacyl-sn-glycerol 3-phosphate) by esterifying an acyl-group to the sn-2 position of the glycerol backbone. PA is then transferred to the inner mitochondrial membrane to continue cardiolipin synthesis. Fourth, magnesium-dependent phosphatidate cytidylyltransferase catalyzes the conversion of PA into CDP-diacylglycerol. Fifth, CDP-diacylglycerol--glycerol-3-phosphate 3-phosphatidyltransferase synthesizes phosphatidylglycerophosphate (PGP). Sixth, phosphatidylglycerophosphatase and protein-tyrosine phosphatase dephosphorylates PGP to form phosphatidylglycerol (PG). Last, cardiolipin synthase catalyzes the synthesis of cardiolipin by transferring a phosphatidyl group from a second CDP-diacylglycerol to PG. It requires a divalent metal cation cofactor.

References:
PMID 15057822, PMID 22673903, PMID 15489334, PMID 15632090